Pathway: Microbial metabolism in diverse environments - Bacillus amyloliquefaciens LFB112 (part 2 of 2)
KEGG pathway bamf01120
Organism: Bacillus amyloliquefaciens LFB112 (Prokaryotes > Bacteria > Bacilli > Bacillus)
Derived from the reference map by orthology, which does not show that the pathway is active here.

Further reactions
  L-Glutamate <=> L-Glutamine. 2 L-Glutamate + NADP+ <=> L-Glutamine + 2-Oxoglutarate + NADPH + H+ (R00114, EC 1.4.1.13). Catalysed by glutamate synthase (NADPH) large chain: U722_10165; glutamate synthase (NADPH) small chain: U722_10160.
  L-Glutamate <=> 2-Oxoglutarate. L-Glutamate + NAD+ + H2O <=> 2-Oxoglutarate + Ammonia + NADH + H+ (R00243, EC 1.4.1.2). Catalysed by glutamate dehydrogenase: U722_11520, U722_18690.
  2-Oxoglutarate <=> Succinyl-CoA. 2-Oxoglutarate + CoA + NAD+ <=> Succinyl-CoA + CO2 + NADH + H+ (R08549, EC 1.2.1.105). Catalysed by 2-oxoglutarate dehydrogenase E1 component: U722_10430; dihydrolipoyl dehydrogenase: acoL, U722_07685, U722_12170; 2-oxoglutarate dehydrogenase E2 component (dihydrolipoamide succinyltransferase): U722_10425.
  4-Aminobutanoate <=> Succinate semialdehyde. 4-Aminobutanoate + 2-Oxoglutarate <=> Succinate semialdehyde + L-Glutamate (R01648, EC 2.6.1.19). Catalysed by 4-aminobutyrate aminotransferase / (S)-3-amino-2-methylpropionate transaminase / 5-aminovalerate transaminase: U722_02105.
  L-Glutamyl-tRNA(Glu) <=> (S)-4-Amino-5-oxopentanoate. L-Glutamyl-tRNA(Glu) + NADPH + H+ <=> (S)-4-Amino-5-oxopentanoate + tRNA(Glu) + NADP+ (R04109, EC 1.2.1.70). Catalysed by glutamyl-tRNA reductase: U722_13675.
  (S)-4-Amino-5-oxopentanoate <=> 5-Aminolevulinate. 5-Aminolevulinate <=> (S)-4-Amino-5-oxopentanoate (R02272, EC 5.4.3.8). Catalysed by glutamate-1-semialdehyde 2,1-aminomutase: U722_04390, U722_13650.
  5-Aminolevulinate <=> Porphobilinogen. 2 5-Aminolevulinate <=> Porphobilinogen + 2 H2O (R00036, EC 4.2.1.24). Catalysed by porphobilinogen synthase: U722_13655.
  Porphobilinogen <=> Hydroxymethylbilane. 4 Porphobilinogen + H2O <=> Hydroxymethylbilane + 4 Ammonia (R00084, EC 2.5.1.61). Catalysed by hydroxymethylbilane synthase: U722_13665.
  Hydroxymethylbilane <=> Uroporphyrinogen III. Hydroxymethylbilane <=> Uroporphyrinogen III + H2O (R03165, EC 4.2.1.75). Catalysed by uroporphyrinogen-III synthase: U722_06390, U722_13660; uroporphyrinogen III methyltransferase / synthase: U722_01795.
  Uroporphyrinogen III <=> Precorrin 2. 2 S-Adenosyl-L-methionine + Uroporphyrinogen III <=> 2 S-Adenosyl-L-homocysteine + Precorrin 2 (R03194, EC 2.1.1.107). Catalysed by uroporphyrin-III C-methyltransferase: U722_08200; uroporphyrinogen III methyltransferase / synthase: U722_01795.
  3-Phospho-D-glycerate <=> 3-Phosphonooxypyruvate. 3-Phospho-D-glycerate + NAD+ <=> 3-Phosphonooxypyruvate + NADH + H+ (R01513, EC 1.1.1.95). Catalysed by D-3-phosphoglycerate dehydrogenase / 2-oxoglutarate reductase: U722_10220, U722_11575.
  Glycerone phosphate <=> Methylglyoxal. Glycerone phosphate <=> Methylglyoxal + Orthophosphate (R01016, EC 4.2.3.3). Catalysed by methylglyoxal synthase: U722_11270.
  D-Ribose 5-phosphate <=> 5-Phospho-alpha-D-ribose 1-diphosphate. ATP + D-Ribose 5-phosphate <=> AMP + 5-Phospho-alpha-D-ribose 1-diphosphate (R01049, EC 2.7.6.1). Catalysed by ribose-phosphate pyrophosphokinase: U722_00325.
  D-Lysine <=> 6-Amino-2-oxohexanoate. D-Lysine + 2-Oxo acid <=> 6-Amino-2-oxohexanoate + D-Amino acid (R02851, EC 2.6.1.21). Catalysed by D-alanine transaminase: U722_04995.
  L-Serine <=> O-Acetyl-L-serine. L-Serine + Acetyl-CoA <=> O-Acetyl-L-serine + CoA (R00586, EC 2.3.1.30). Catalysed by serine O-acetyltransferase: U722_00600.
  Hydrogen sulfide + O-Acetyl-L-serine <=> Acetate + L-Cysteine. O-Acetyl-L-serine + Hydrogen sulfide <=> L-Cysteine + Acetate (R00897, EC 2.5.1.47). Catalysed by cysteine synthase: U722_00445, U722_14640.
  L-Serine <=> 5,10-Methylenetetrahydromethanopterin. L-Serine + 5,6,7,8-Tetrahydromethanopterin <=> 5,10-Methylenetetrahydromethanopterin + Glycine + H2O (R09099, EC 2.1.2.1). Catalysed by glycine hydroxymethyltransferase: glyA.
  2-Phospho-D-glycerate <=> 3-Phospho-D-glycerate (R01518, EC 5.4.2.12). Catalysed by 2,3-bisphosphoglycerate-independent phosphoglycerate mutase: U722_16790.
  alpha-D-Glucose 6-phosphate <=> beta-D-Fructose 6-phosphate (R02740, EC 5.3.1.9). Catalysed by glucose-6-phosphate isomerase: pgi.
  4-Hydroxybenzoate <=> Phenol. 4-Hydroxybenzoate <=> Phenol + CO2 (R01238, EC 4.1.1.61). Catalysed by vanillate/4-hydroxybenzoate decarboxylase subunit C: U722_01935; flavin prenyltransferase: U722_01930; vanillate/4-hydroxybenzoate decarboxylase subunit D: U722_01940.
  Formate <=> CO2. Formate + NAD+ <=> H+ + CO2 + NADH (R00519, EC 1.17.1.9). Catalysed by formate dehydrogenase major subunit: U722_06365, U722_13200.
  2,3-Dihydroxytoluene <=> 2-Hydroxy-6-keto-2,4-heptadienoate. 2,3-Dihydroxytoluene + Oxygen <=> 2-Hydroxy-6-keto-2,4-heptadienoate (R04089, EC 1.13.11.2). Catalysed by catechol 2,3-dioxygenase: U722_04200.
  S-(Hydroxymethyl)glutathione <=> S-Formylglutathione. S-(Hydroxymethyl)glutathione + NAD+ <=> S-Formylglutathione + NADH + H+ (R06983, EC 1.1.1.284). Catalysed by S-(hydroxymethyl)glutathione dehydrogenase / alcohol dehydrogenase: U722_01820, U722_02915.
  D-Gluconic acid <=> 6-Phospho-D-gluconate. ATP + D-Gluconic acid <=> ADP + 6-Phospho-D-gluconate (R01737, EC 2.7.1.12). Catalysed by gluconokinase: U722_16865.
  D-Gluconic acid <=> 2-Keto-D-gluconic acid. D-Gluconic acid + NADP+ <=> 2-Keto-D-gluconic acid + NADPH + H+ (R01739, EC 1.1.1.215). Catalysed by glyoxylate/hydroxypyruvate/2-ketogluconate reductase: U722_17130.
  L-Aspartate 4-semialdehyde <=> (2S,4S)-4-Hydroxy-2,3,4,5-tetrahydrodipicolinate. L-Aspartate 4-semialdehyde + Pyruvate <=> (2S,4S)-4-Hydroxy-2,3,4,5-tetrahydrodipicolinate + H2O (R10147, EC 4.3.3.7). Catalysed by 4-hydroxy-tetrahydrodipicolinate synthase: U722_02840, U722_08785.
  3-Hydroxypimeloyl-CoA <=> 3-Oxopimeloyl-CoA. 3-Hydroxypimeloyl-CoA + NAD+ <=> 3-Oxopimeloyl-CoA + NADH + H+ (R05305, EC 1.1.1.35). Catalysed by 3-hydroxyacyl-CoA dehydrogenase: U722_16095.
  3-Oxopimeloyl-CoA <=> Glutaryl-CoA. 3-Oxopimeloyl-CoA + CoA <=> Glutaryl-CoA + Acetyl-CoA (R05586, EC 2.3.1.16). Catalysed by acetyl-CoA acyltransferase: U722_16090.
  (S)-Allantoin <=> Allantoate. (S)-Allantoin + H2O <=> Allantoate (R02425, EC 3.5.2.5). Catalysed by allantoinase: U722_15890.
  Urea <=> HCO3- + Ammonia. Urea + 2 H2O <=> HCO3- + 2 Ammonia (R13420, EC 3.5.1.5). Catalysed by urease subunit alpha: ureC (U722_18150); urease subunit beta: U722_18155; urease subunit gamma: U722_18160.
  Ammonia <=> L-Glutamine. ATP + L-Glutamate + Ammonia <=> ADP + Orthophosphate + L-Glutamine (R00253, EC 6.3.1.2). Catalysed by glutamine synthetase: U722_09165.
  Allantoate <=> (S)-Ureidoglycine. Allantoate + H2O <=> (S)-Ureidoglycine + Ammonia + CO2 (R02423, EC 3.5.3.9). Catalysed by allantoate deiminase: U722_15925.
  3'-Phosphoadenylyl sulfate <=> Adenylyl sulfate. 3'-Phosphoadenylyl sulfate + H2O <=> Adenylyl sulfate + Orthophosphate (R00508, EC 3.1.3.7). Catalysed by bifunctional oligoribonuclease and PAP phosphatase NrnA: U722_14270.
  O-Succinyl-L-homoserine + Hydrogen sulfide <=> L-Homocysteine + Succinate (R01288, EC 2.5.1.48). Catalysed by cystathionine gamma-synthase: U722_06090.
  D-Glucose 1-phosphate <=> UDP-glucose. UTP + D-Glucose 1-phosphate <=> Diphosphate + UDP-glucose (R00289, EC 2.7.7.9). Catalysed by UTP--glucose-1-phosphate uridylyltransferase: U722_09685, U722_17600.
  UDP-glucose <=> UDP-glucuronate. UDP-glucose + H2O + 2 NAD+ <=> UDP-glucuronate + 2 NADH + 2 H+ (R00286, EC 1.1.1.22). Catalysed by UDPglucose 6-dehydrogenase: U722_17555, U722_17945.
  Ethanol <=> Acetaldehyde. Ethanol + NADP+ <=> Acetaldehyde + NADPH + H+ (R00746, EC 1.1.1.2). Catalysed by alcohol dehydrogenase (NADP+): U722_02865.
  Ethanol <=> Acetaldehyde. Ethanol + NAD+ <=> Acetaldehyde + NADH + H+ (R00754, EC 1.1.1.1). Catalysed by S-(hydroxymethyl)glutathione dehydrogenase / alcohol dehydrogenase: U722_01820, U722_02915; alcohol dehydrogenase, propanol-preferring: adhP (U722_09225).
  D-Fructose 1-phosphate <=> Glycerone phosphate. D-Fructose 1-phosphate <=> Glycerone phosphate + D-Glyceraldehyde (R02568, EC 4.1.2.13). Catalysed by fructose-bisphosphate aldolase, class II: U722_18400.
  alpha-D-Glucose <=> beta-D-Glucose (R01602, EC 5.1.3.3). Catalysed by aldose 1-epimerase: U722_09770.
  beta-D-Glucose <=> D-Glucono-1,5-lactone. beta-D-Glucose + NAD+ <=> D-Glucono-1,5-lactone + NADH + H+ (R01520, EC 1.1.1.47). Catalysed by glucose 1-dehydrogenase: U722_01595, U722_02125.
  beta-D-Glucose <=> D-Glucono-1,5-lactone. beta-D-Glucose + NADP+ <=> D-Glucono-1,5-lactone + NADPH + H+ (R01521, EC 1.1.1.47). Catalysed by glucose 1-dehydrogenase: U722_01595, U722_02125.
  beta-D-Glucose <=> beta-D-Glucose 6-phosphate. ATP + beta-D-Glucose <=> ADP + beta-D-Glucose 6-phosphate (R01600, EC 2.7.1.2). Catalysed by glucokinase: U722_12605.
  alpha-D-Glucose <=> alpha-D-Glucose 6-phosphate. ATP + alpha-D-Glucose <=> ADP + alpha-D-Glucose 6-phosphate (R01786, EC 2.7.1.2). Catalysed by glucokinase: U722_12605.
  D-Glucose 1-phosphate <=> alpha-D-Glucose 6-phosphate (R00959, EC 5.4.2.2). Catalysed by phosphoglucomutase: U722_04825.
  myo-Inositol <=> 2,4,6/3,5-Pentahydroxycyclohexanone. myo-Inositol + NAD+ <=> 2,4,6/3,5-Pentahydroxycyclohexanone + NADH + H+ (R01183, EC 1.1.1.18). Catalysed by myo-inositol 2-dehydrogenase / D-chiro-inositol 1-dehydrogenase: U722_19560.
  2,4,6/3,5-Pentahydroxycyclohexanone <=> 3D-3,5/4-Trihydroxycyclohexane-1,2-dione. 2,4,6/3,5-Pentahydroxycyclohexanone <=> 3D-3,5/4-Trihydroxycyclohexane-1,2-dione + H2O (R02782, EC 4.2.1.44). Catalysed by inosose dehydratase: U722_19570.
  3D-3,5/4-Trihydroxycyclohexane-1,2-dione <=> 5-Deoxy-D-glucuronate. 3D-3,5/4-Trihydroxycyclohexane-1,2-dione + H2O <=> 5-Deoxy-D-glucuronate (R08603, EC 3.7.1.22). Catalysed by 3D-(3,5/4)-trihydroxycyclohexane-1,2-dione acylhydrolase (decyclizing): U722_19575.
  5-Deoxy-D-glucuronate <=> 2-Deoxy-5-keto-D-gluconic acid (R08503, EC 5.3.1.30). Catalysed by 5-deoxy-glucuronate isomerase: U722_19585.
  2-Deoxy-5-keto-D-gluconic acid <=> 2-Deoxy-5-keto-D-gluconic acid 6-phosphate. 2-Deoxy-5-keto-D-gluconic acid + ATP <=> 2-Deoxy-5-keto-D-gluconic acid 6-phosphate + ADP (R05661, EC 2.7.1.92). Catalysed by 5-dehydro-2-deoxygluconokinase: U722_19580.
  2-Deoxy-5-keto-D-gluconic acid 6-phosphate <=> Glycerone phosphate. 2-Deoxy-5-keto-D-gluconic acid 6-phosphate <=> 3-Oxopropanoate + Glycerone phosphate (R05378, EC 4.1.2.29). Catalysed by 6-phospho-5-dehydro-2-deoxy-D-gluconate aldolase: U722_19545.
  Benzoyl phosphate <=> Benzoate. Benzoyl phosphate + H2O <=> Benzoate + Orthophosphate (R01421, EC 3.6.1.7). Catalysed by acylphosphatase: U722_03915.
  D-Glucuronate <=> D-Fructuronate (R01482, EC 5.3.1.12). Catalysed by glucuronate isomerase: U722_06430.
  L-Homoserine <=> O-Phospho-L-homoserine. ATP + L-Homoserine <=> ADP + O-Phospho-L-homoserine (R01771, EC 2.7.1.39). Catalysed by homoserine kinase: U722_15815.
  O-Phospho-L-homoserine <=> L-Threonine. O-Phospho-L-homoserine + H2O <=> L-Threonine + Orthophosphate (R01466, EC 4.2.3.1). Catalysed by threonine synthase: U722_15820.
  L-Homoserine <=> L-Aspartate 4-semialdehyde. L-Homoserine + NAD+ <=> L-Aspartate 4-semialdehyde + NADH + H+ (R01773, EC 1.1.1.3). Catalysed by homoserine dehydrogenase: U722_15825.
  L-Homoserine <=> L-Aspartate 4-semialdehyde. L-Homoserine + NADP+ <=> L-Aspartate 4-semialdehyde + NADPH + H+ (R01775, EC 1.1.1.3). Catalysed by homoserine dehydrogenase: U722_15825.
  L-Homoserine <=> O-Succinyl-L-homoserine. Succinyl-CoA + L-Homoserine <=> CoA + O-Succinyl-L-homoserine (R01777, EC 2.3.1.46). Catalysed by homoserine O-succinyltransferase/O-acetyltransferase: U722_10965.
  Pectate <=> 4-(4-Deoxy-alpha-D-gluc-4-enuronosyl)-D-galacturonate. Pectate <=> 4-(4-Deoxy-alpha-D-gluc-4-enuronosyl)-D-galacturonate + Pectate (R02361, EC 4.2.2.2). Catalysed by pectate lyase: U722_03795.
  (S)-Lactate <=> Pyruvate. (S)-Lactate + NAD+ <=> Pyruvate + NADH + H+ (R00703, EC 1.1.1.27). Catalysed by L-lactate dehydrogenase: U722_01695.
  4-Hydroxyphenylacetate <=> 3,4-Dihydroxyphenylacetate. 4-Hydroxyphenylacetate + Oxygen + NADH + H+ <=> 3,4-Dihydroxyphenylacetate + NAD+ + H2O (R02698, EC 1.14.14.9). Catalysed by 4-hydroxyphenylacetate 3-monooxygenase: U722_01355.
  N-Succinyl-LL-2,6-diaminoheptanedioate <=> LL-2,6-Diaminoheptanedioate. N-Succinyl-LL-2,6-diaminoheptanedioate + H2O <=> Succinate + LL-2,6-Diaminoheptanedioate (R02734, EC 3.5.1.18). Catalysed by succinyl-diaminopimelate desuccinylase: U722_14645.
  LL-2,6-Diaminoheptanedioate <=> meso-2,6-Diaminoheptanedioate (R02735, EC 5.1.1.7). Catalysed by diaminopimelate epimerase: U722_15780.
  meso-2,6-Diaminoheptanedioate <=> L-Lysine. meso-2,6-Diaminoheptanedioate <=> L-Lysine + CO2 (R00451, EC 4.1.1.20). Catalysed by diaminopimelate decarboxylase: U722_11715.
  4-Hydroxy-3-methoxy-benzaldehyde <=> Vanillate. 4-Hydroxy-3-methoxy-benzaldehyde + NAD+ + H2O <=> Vanillate + NADH + H+ (R05699, EC 1.2.1.67). Catalysed by vanillin dehydrogenase: U722_03730.
  D-Fructose <=> D-Fructose 1-phosphate. Protein N(pi)-phospho-L-histidine + D-Fructose <=> Protein histidine + D-Fructose 1-phosphate (R03232, EC 2.7.1.202). Catalysed by fructose PTS system EIIBC or EIIC component: U722_07525.
  2-Carboxy-2,5-dihydro-5-oxofuran-2-acetate <=> 2-Oxo-2,3-dihydrofuran-5-acetate. 2-Carboxy-2,5-dihydro-5-oxofuran-2-acetate <=> 2-Oxo-2,3-dihydrofuran-5-acetate + CO2 (R03470, EC 4.1.1.44). Catalysed by 4-carboxymuconolactone decarboxylase: U722_16525, U722_20085.
  D-Allose 6-phosphate <=> D-Allulose 6-phosphate (R09030, EC 5.3.1.6). Catalysed by ribose 5-phosphate isomerase B: U722_18300.
  3-Hydroxy-3-(4-methylpent-3-en-1-yl)glutaryl-CoA <=> 7-Methyl-3-oxo-6-octenoyl-CoA. 3-Hydroxy-3-(4-methylpent-3-en-1-yl)glutaryl-CoA <=> 7-Methyl-3-oxo-6-octenoyl-CoA + Acetate (R08090, EC 4.1.3.4). Catalysed by hydroxymethylglutaryl-CoA lyase: U722_09705.
  7-Methyl-3-oxo-6-octenoyl-CoA <=> 5-Methylhex-4-enoyl-CoA + Acetyl-CoA. 7-Methyl-3-oxo-6-octenoyl-CoA + CoA <=> 5-Methylhex-4-enoyl-CoA + Acetyl-CoA (R08091, EC 2.3.1.16). Catalysed by acetyl-CoA acyltransferase: U722_16090.
  5-Methyl-3-oxo-4-hexenoyl-CoA <=> 3-Methylcrotonyl-CoA. 5-Methyl-3-oxo-4-hexenoyl-CoA + CoA <=> 3-Methylcrotonyl-CoA + Acetyl-CoA (R08095, EC 2.3.1.16). Catalysed by acetyl-CoA acyltransferase: U722_16090.
  O-Phospho-L-serine <=> 3-Phosphonooxypyruvate. O-Phospho-L-serine + 2-Oxoglutarate <=> 3-Phosphonooxypyruvate + L-Glutamate (R04173, EC 2.6.1.52). Catalysed by phosphoserine aminotransferase: U722_05205.
  2,3,4,5-Tetrahydrodipicolinate <=> (2S,4S)-4-Hydroxy-2,3,4,5-tetrahydrodipicolinate. 2,3,4,5-Tetrahydrodipicolinate + NAD+ + H2O <=> (2S,4S)-4-Hydroxy-2,3,4,5-tetrahydrodipicolinate + NADH + H+ (R04198, EC 1.17.1.8). Catalysed by 4-hydroxy-tetrahydrodipicolinate reductase: U722_11275.
  2,3,4,5-Tetrahydrodipicolinate <=> (2S,4S)-4-Hydroxy-2,3,4,5-tetrahydrodipicolinate. 2,3,4,5-Tetrahydrodipicolinate + NADP+ + H2O <=> (2S,4S)-4-Hydroxy-2,3,4,5-tetrahydrodipicolinate + NADPH + H+ (R04199, EC 1.17.1.8). Catalysed by 4-hydroxy-tetrahydrodipicolinate reductase: U722_11275.
  N-Succinyl-LL-2,6-diaminoheptanedioate <=> N-Succinyl-2-L-amino-6-oxoheptanedioate. N-Succinyl-LL-2,6-diaminoheptanedioate + 2-Oxoglutarate <=> N-Succinyl-2-L-amino-6-oxoheptanedioate + L-Glutamate (R04475, EC 2.6.1.17). Catalysed by acetylornithine/N-succinyldiaminopimelate aminotransferase: argD (U722_05715).
  3-Sulfocatechol <=> 2-Hydroxymuconate. 3-Sulfocatechol + Oxygen + H2O <=> 2-Hydroxymuconate + Sulfite (R07795, EC 1.13.11.2). Catalysed by catechol 2,3-dioxygenase: U722_04200.
  Parathion <=> Paraoxon. Parathion + [Reduced NADPH---hemoprotein reductase] + Oxygen <=> Paraoxon + [Oxidized NADPH---hemoprotein reductase] + Sulfur + H2O (R05259, EC 1.14.14.1). Catalysed by cytochrome P450 / NADPH-cytochrome P450 reductase: U722_03680, U722_13165.
  Chloroacetaldehyde <=> Chloroacetic acid. Chloroacetaldehyde + NAD+ + H2O <=> Chloroacetic acid + NADH + H+ (R05286, EC 1.2.1.3). Catalysed by aldehyde dehydrogenase (NAD+): U722_10395, U722_14425, U722_19650.
  Chloroacetic acid <=> Glycolate. Chloroacetic acid + H2O <=> Glycolate + Hydrochloric acid (R05287, EC 3.8.1.2). Catalysed by 2-haloacid dehalogenase: U722_01235.
  trans-3-Chloro-2-propene-1-ol <=> trans-3-Chloroallyl aldehyde. trans-3-Chloro-2-propene-1-ol + NAD+ <=> trans-3-Chloroallyl aldehyde + NADH + H+ (R05233, EC 1.1.1.1). Catalysed by S-(hydroxymethyl)glutathione dehydrogenase / alcohol dehydrogenase: U722_01820, U722_02915; alcohol dehydrogenase, propanol-preferring: adhP.
  trans-3-Chloroallyl aldehyde <=> trans-3-Chloroacrylic acid. trans-3-Chloroallyl aldehyde + H2O <=> trans-3-Chloroacrylic acid + 2 H+ (R05237, EC 1.2.1.3). Catalysed by aldehyde dehydrogenase (NAD+): U722_10395, U722_14425, U722_19650.
  cis-3-Chloro-2-propene-1-ol <=> cis-3-Chloroallyl aldehyde. cis-3-Chloro-2-propene-1-ol + NAD+ <=> cis-3-Chloroallyl aldehyde + NADH + H+ (R05234, EC 1.1.1.1). Catalysed by S-(hydroxymethyl)glutathione dehydrogenase / alcohol dehydrogenase: U722_01820, U722_02915; alcohol dehydrogenase, propanol-preferring: adhP.
  cis-3-Chloroallyl aldehyde <=> cis-3-Chloroacrylic acid. cis-3-Chloroallyl aldehyde + H2O <=> cis-3-Chloroacrylic acid + 2 H+ (R05238, EC 1.2.1.3). Catalysed by aldehyde dehydrogenase (NAD+): U722_10395, U722_14425, U722_19650.
  3-Vinylcatechol <=> 2-Hydroxy-6-oxoocta-2,4,7-trienoate. 3-Vinylcatechol + Oxygen <=> 2-Hydroxy-6-oxoocta-2,4,7-trienoate (R05404, EC 1.13.11.2). Catalysed by catechol 2,3-dioxygenase: U722_04200.
  Benzoylacetyl-CoA <=> Benzoyl-CoA. Benzoylacetyl-CoA + CoA <=> Benzoyl-CoA + Acetyl-CoA (R05506, EC 2.3.1.16). Catalysed by acetyl-CoA acyltransferase: U722_16090.
  4-Chlorocatechol <=> 5-Chloro-2-hydroxymuconic semialdehyde. 4-Chlorocatechol + Oxygen <=> 5-Chloro-2-hydroxymuconic semialdehyde (R05406, EC 1.13.11.2). Catalysed by catechol 2,3-dioxygenase: U722_04200.
  D-Mannonate <=> 2-Dehydro-3-deoxy-D-gluconate. D-Mannonate <=> 2-Dehydro-3-deoxy-D-gluconate + H2O (R05606, EC 4.2.1.8). Catalysed by mannonate dehydratase: U722_09520.
  1-Hydroxymethylnaphthalene <=> 1-Naphthaldehyde. 1-Hydroxymethylnaphthalene + NAD+ <=> 1-Naphthaldehyde + NADH + H+ (R06917, EC 1.1.1.1). Catalysed by S-(hydroxymethyl)glutathione dehydrogenase / alcohol dehydrogenase: U722_01820, U722_02915; alcohol dehydrogenase, propanol-preferring: adhP.
  (2-Naphthyl)methanol <=> 2-Naphthaldehyde. (2-Naphthyl)methanol + NAD+ <=> 2-Naphthaldehyde + NADH + H+ (R06927, EC 1.1.1.1). Catalysed by S-(hydroxymethyl)glutathione dehydrogenase / alcohol dehydrogenase: U722_01820, U722_02915; alcohol dehydrogenase, propanol-preferring: adhP.
  3-Hydroxy-5-oxohexanoate <=> 3-Hydroxy-5-oxohexanoyl-CoA. 3-Hydroxy-5-oxohexanoate + Acetyl-CoA <=> 3-Hydroxy-5-oxohexanoyl-CoA + Acetate (R07832, EC 2.8.3.8). Catalysed by acetate CoA/acetoacetate CoA-transferase alpha subunit: U722_10665; acetate CoA/acetoacetate CoA-transferase beta subunit: U722_10660.
  1D-chiro-Inositol <=> 1-Keto-D-chiro-inositol. 1D-chiro-Inositol + NAD+ <=> 1-Keto-D-chiro-inositol + NADH + H+ (R09951, EC 1.1.1.369). Catalysed by myo-inositol 2-dehydrogenase / D-chiro-inositol 1-dehydrogenase: U722_19560.
  1-Keto-D-chiro-inositol <=> 2,4,6/3,5-Pentahydroxycyclohexanone (R09952, EC 5.3.99.11). Catalysed by 2-keto-myo-inositol isomerase: U722_19550.
  scyllo-Inositol <=> 2,4,6/3,5-Pentahydroxycyclohexanone. scyllo-Inositol + NAD+ <=> 2,4,6/3,5-Pentahydroxycyclohexanone + NADH + H+ (R09953, EC 1.1.1.370). Catalysed by scyllo-inositol 2-dehydrogenase (NAD+): U722_05590.
  scyllo-Inositol <=> 2,4,6/3,5-Pentahydroxycyclohexanone. scyllo-Inositol + NADP+ <=> 2,4,6/3,5-Pentahydroxycyclohexanone + NADPH + H+ (R09954, EC 1.1.1.371, 1.1.1.-). Catalysed by scyllo-inositol 2-dehydrogenase (NADP+): U722_16505; scyllo-inositol 2-dehydrogenase (NADP+): U722_15240.
  Methanesulfonic acid <=> Sulfite. Methanesulfonic acid + Reduced FMN + Oxygen <=> FMN + Sulfite + H2O + Formaldehyde (R10206, EC 1.14.14.34, 1.14.14.5). Catalysed by alkanesulfonate monooxygenase: U722_04595.
  Oxamate <=> Ammonia + Oxalate. Oxamate + H2O <=> Oxalate + Ammonia (R11617, EC 3.5.1.126). Catalysed by oxamate amidohydrolase: U722_17835.
  3,24-Dioxocholest-4-en-26-oyl-CoA <=> 3-Oxochol-4-en-24-oyl-CoA. 3,24-Dioxocholest-4-en-26-oyl-CoA + CoA <=> 3-Oxochol-4-en-24-oyl-CoA + Propanoyl-CoA (R13467, EC 2.3.1.16). Catalysed by acetyl-CoA acyltransferase: U722_16090.
  3,22-Dioxochol-4-en-24-oyl-CoA <=> 3-Oxopregnene-20-carboxyl-CoA. 3,22-Dioxochol-4-en-24-oyl-CoA + CoA <=> 3-Oxopregnene-20-carboxyl-CoA + Acetyl-CoA (R13471, EC 2.3.1.16). Catalysed by acetyl-CoA acyltransferase: U722_16090.
  3-[(3aS,4S,5R,7aS)-5-Hydroxy-7a-methyl-1-oxooctahydro-1H-inden-4-yl]-3-oxopropanoyl-CoA <=> (3aS,4S,5R,7aS)-5-Hydroxy-7a-methyl-1-oxooctahydro-1H-indene-4-carboxyl-CoA + Acetyl-CoA. 3-[(3aS,4S,5R,7aS)-5-Hydroxy-7a-methyl-1-oxooctahydro-1H-inden-4-yl]-3-oxopropanoyl-CoA + CoA <=> (3aS,4S,5R,7aS)-5-Hydroxy-7a-methyl-1-oxooctahydro-1H-indene-4-carboxyl-CoA + Acetyl-CoA (R13479, EC 2.3.1.16). Catalysed by acetyl-CoA acyltransferase: U722_16090.
  9-Carboxy-6-methyl-3,7-dioxononanoyl-CoA <=> 7-Carboxy-4-methyl-5-oxoheptanoyl-CoA. 9-Carboxy-6-methyl-3,7-dioxononanoyl-CoA + CoA <=> 7-Carboxy-4-methyl-5-oxoheptanoyl-CoA + Acetyl-CoA (R13483, EC 2.3.1.16). Catalysed by acetyl-CoA acyltransferase: U722_16090.

Modules complete in this genome
  Formaldehyde assimilation, ribulose monophosphate pathway (M00345)
  Pentose phosphate pathway (Pentose phosphate cycle) (M00004)
  Pentose phosphate pathway, oxidative phase, glucose-6P => ribulose-5P (M00006)
  Pentose phosphate pathway, non-oxidative phase, fructose-6P => ribose-5P (M00007)
  Assimilatory sulfate reduction, sulfate => H2S (M00176)
  Galacturonate degradation, bacteria, galacturonate => pyruvate + glyceraldehyde-3P (M00631)
  Phosphate acetyltransferase-acetate kinase pathway, acetyl-CoA => acetate (M00579)
  Methylcitrate cycle (M00982)
